One subsystem of EColiGenomeScale (ECGS) (klamt-lab/CommModelPy), a genome-scale metabolic model of an organism or community that the file does not name: 12 reactions.
The model file names no subsystems; reactions are grouped by the subsystem or pathway that their identifiers have in BiGG, VMH, KEGG or MetaCyc, so a group may be only a fragment of its pathway.

1. Glucose 6-phosphate dehydrogenase, EC 1.1.1.363, 1.1.1.49
   D-Glucose6-phosphate + Nicotinamideadeninedinucleotidephosphate <-> 6-phospho-D-glucono-1,5-lactone + H+ + Nicotinamideadeninedinucleotidephosphate-reduced  (cytosol)

2. 6-phosphogluconolactonase, EC 3.1.1.31
   6-phospho-D-glucono-1,5-lactone + H2O -> 6-Phospho-D-gluconate + H+  (cytosol)

3. 6-phosphogluconate dehydratase, EC 4.2.1.12
   6-Phospho-D-gluconate -> 2-Dehydro-3-deoxy-D-gluconate6-phosphate + H2O  (cytosol)

4. 2-dehydro-3-deoxy-phosphogluconate aldolase, EC 4.1.2.14, 4.1.2.55
   2-Dehydro-3-deoxy-D-gluconate6-phosphate -> Glyceraldehyde3-phosphate + Pyruvate  (cytosol)

5. Transaldolase, EC 2.2.1.2
   Glyceraldehyde3-phosphate + Sedoheptulose7-phosphate <-> D-Erythrose4-phosphate + D-Fructose6-phosphate  (cytosol)

6. Sedoheptulose 1,7-bisphosphate D-glyceraldehyde-3-phosphate-lyase, EC 4.1.2, 4.1.2.13
   Sedoheptulose1,7-bisphosphate <-> Dihydroxyacetonephosphate + D-Erythrose4-phosphate  (cytosol)

7. Transketolase, EC 2.2.1.1
   D-Erythrose4-phosphate + D-Xylulose5-phosphate <-> D-Fructose6-phosphate + Glyceraldehyde3-phosphate  (cytosol)

8. Transketolase, EC 2.2.1.1
   alpha-D-Ribose5-phosphate + D-Xylulose5-phosphate <-> Glyceraldehyde3-phosphate + Sedoheptulose7-phosphate  (cytosol)

9. Phosphofructokinase (s7p), EC 2.7.1, 2.7.1.11
   ATP + Sedoheptulose7-phosphate -> ADP + H+ + Sedoheptulose1,7-bisphosphate  (cytosol)

10. Phosphogluconate dehydrogenase, EC 1.1.1.351, 1.1.1.44
   6-Phospho-D-gluconate + Nicotinamideadeninedinucleotidephosphate -> CO2 + Nicotinamideadeninedinucleotidephosphate-reduced + D-Ribulose5-phosphate  (cytosol)

11. Ribulose 5-phosphate 3-epimerase, EC 5.1.3.1
   D-Ribulose5-phosphate <-> D-Xylulose5-phosphate  (cytosol)

12. Ribose-5-phosphate isomerase, EC 5.3.1.6
   alpha-D-Ribose5-phosphate <-> D-Ribulose5-phosphate  (cytosol)

Subsystem: Pentose phosphate pathway